One subsystem of AGORA2 Streptococcus mutans 21, a genome-scale metabolic model of Streptococcus mutans 21, version 2.01: 15 reactions and 16 genes.

1. dCMP deaminase irreversible
   dCMP + H2O + H+ -> dUMP + Ammonium  (cytosol)
   Genes: SMU93_RS05205

2. 5-Nucleotidase (dUMP), EC 3.1.3.5, 3.1.3.89
   dUMP + H2O -> Deoxyuridine + phosphate  (cytosol)
   Genes: SMU93_RS01565

3. dCTP aminohydrolase (dUMP-forming)
   dCTP + 2 H2O -> dUMP + Ammonium + Diphosphate  (cytosol)
   Genes: WP_002262221.1 or SMU93_RS02540

4. NAD dependent dihydoorotic acid dehydrogenase
   (S)-dihydroorotate + NAD+ -> H+ + NADH + Orotate  (cytosol)
   Genes: 857112.3.969_11.peg or 857112.3.970_10.peg

5. DUTP Diphosphatase, EC 3.6.1.-, 3.6.1.23, 3.6.1.9
   dUTP + H2O -> dUMP + H+ + Diphosphate  (cytosol)
   Genes: (SMU93_RS02115 or I6L88_RS07410) or (SMU93_RS07595 or WP_002270787.1)

6. 5-Nucleotidase (UMP), EC 3.1.3.5
   H2O + UMP -> phosphate + Uridine  (cytosol)
   Genes: SMU93_RS01565

7. Pyrimidine-Nucleoside Phosphorylase (Uracil), EC 2.4.2.2, 2.4.2.3
   phosphate + Uridine <-> alpha-D-Ribose 1-phosphate + uracil  (cytosol)
   Genes: (SMU93_RS02550 or WP_002273915.1) or SMU93_RS01860

8. pyrimidine nucleoside phosphorylase cytosine, EC 2.4.2.2
   cytosine + alpha-D-Ribose 1-phosphate <-> Cytidine + phosphate  (cytosol)
   Genes: SMU93_RS02550 or WP_002273915.1

9. Cytidine Deaminase, EC 3.5.4.5
   Cytidine + H2O + H+ -> Ammonium + Uridine  (cytosol)
   Genes: (SMU93_RS02540 or WP_002262221.1) or SMU93_RS08820

10. 5-Nucleotidase (dCMP), EC 3.1.3.5, 3.1.3.89
   dCMP + H2O -> Deoxycytidine + phosphate  (cytosol)
   Genes: SMU93_RS01565

11. Deoxycytidine Deaminase, EC 3.5.4.5
   Deoxycytidine + H2O + H+ -> Deoxyuridine + Ammonium  (cytosol)
   Genes: (SMU93_RS02540 or WP_002262221.1) or SMU93_RS08820

12. 5-Nucleotidase (CMP), EC 3.1.3.5, 3.1.3.91
   CMP + H2O -> Cytidine + phosphate  (cytosol)
   Genes: SMU93_RS01565

13. 5-Nucleotidase (dTMP), EC 3.1.3.35, 3.1.3.5, 3.1.3.89
   dTMP + H2O -> phosphate + Thymidine  (cytosol)
   Genes: SMU93_RS01565

14. 5, 6-Dihydrouracil:NAD+ Oxidoreductase, EC 1.3.1.1
   5,6-dihydrouracil + NAD+ -> H+ + NADH + uracil  (cytosol)
   Genes: SMU93_RS08990 or WP_002303422.1

15. 5, 6-Dihydrothymine:NAD+ Oxidoreductase, EC 1.3.1.1
   H+ + NADH + Thymine -> 5,6-dihydrothymine + NAD+  (cytosol)
   Genes: SMU93_RS08990 or WP_002303422.1

Genes: SMU93_RS02540, WP_002262221.1, SMU93_RS08820, SMU93_RS05205, 857112.3.969_11.peg, 857112.3.970_10.peg, SMU93_RS02115, I6L88_RS07410, SMU93_RS07595, WP_002270787.1, SMU93_RS01565, SMU93_RS02550, WP_002273915.1, SMU93_RS01860, SMU93_RS08990, WP_002303422.1

Subsystem: Pyrimidine catabolism